One subsystem of Pseudomonas_aeruginosa_W70332_SEED_model (liaochen1988/Source_code_for_Pseudomonas_Metabolomics_Paper), a genome-scale metabolic model of Pseudomonas aeruginosa: 3 reactions and 4 genes.
The model file names no subsystems; reactions are grouped by the subsystem or pathway that their identifiers have in BiGG, VMH, KEGG or MetaCyc, so a group may be only a fragment of its pathway.

1. galactarate hydro lyase 5 dehydro 4 deoxy D glucarate forming, EC 4.2.1.42
   D-Mucic acid => H2O + 5-Dehydro-4-deoxy-D-glucarate  (cytosol_0)
   Genes: fig|287.6630.peg.5918

2. rxn07493, EC 2.7.7.-, 2.7.7.69
   Phosphate + H+ + GDP-L-galactose <=> GDP + L-Galactose 1-phosphate  (cytosol_0)
   Genes: fig|287.6630.peg.643

3. 2-Dehydro-3-deoxy-L-arabinonate hydro-lyase, EC 4.2.1.141, 4.2.1.43
   2-Dehydro-3-deoxy-L-pentonate => H2O + 2,5-Dioxopentanoate  (cytosol_0)
   Genes: fig|287.6630.peg.6221 or fig|287.6630.peg.6222

Subsystem: Ascorbate and aldarate metabolism